AGORA2 Serratia marcescens WW4: Ubiquinone and other terpenoid-quinone biosynthesis
Organism: Serratia marcescens WW4
22 reactions and 17 genes.

1. oxidoreductase, EC 1.14.13.-
   2-Octaprenyl-3-methyl-6-methoxy-1,4-benzoquinone + NADPH + O2 => H2O + NADP+ + 2-Octaprenyl-3-methyl-5-hydroxy-6-methoxy-1,4-benzoquinone  (cytosol)
   Genes: SMWW4_RS06055

2. 3-demethylubiquinone-9 3-o-methyltransferase, EC 2.1.1.64
   S-Adenosyl-L-methionine + 2-Octaprenyl-3-methyl-5-hydroxy-6-methoxy-1,4-benzoquinone <=> S-Adenosyl-L-homocysteine + Ubiquinone-8  (cytosol)
   Genes: SMWW4_RS17030

3. Chorismate pyruvate lyase, EC 4.1.3.40
   chorismate => 4-hydroxybenzoate + Pyruvate  (cytosol)
   Genes: SMWW4_RS22385

4. Hydroxybenzoate octaprenyltransferase, EC 2.5.1.39
   4-hydroxybenzoate + all-trans-Octaprenyl diphosphate => 3-Octaprenyl-4-hydroxybenzoate + Diphosphate  (cytosol)
   Genes: SMWW4_RS22380

5. Octaprenyl-hydroxybenzoate decarboxylase, EC 4.1.1.-
   3-Octaprenyl-4-hydroxybenzoate + H+ => 2-Octaprenylphenol + CO2  (cytosol)
   Genes: (SMWW4_RS01310 or SMWW4_RS15945) or SMWW4_RS02810 or SMWW4_RS17345

6. R04987, EC 1.14.13.-
   2-Octaprenylphenol + H+ + NADPH + O2 => 2-Octaprenyl-6-hydroxyphenol + H2O + NADP+  (cytosol)
   Genes: SMWW4_RS01270

7. 2-octaprenyl-6-hydroxyphenol methylase, EC 2.1.1.222, 2.1.1.64
   2-Octaprenyl-6-hydroxyphenol + S-Adenosyl-L-methionine => 2-Octaprenyl-6-methoxyphenol + S-Adenosyl-L-homocysteine + H+  (cytosol)
   Genes: SMWW4_RS17030

8. 2-octaprenyl-6-methoxyphenol hydroxylase, EC 1.14.13.-
   2-Octaprenyl-6-methoxyphenol + O2 => 2-Octaprenyl-6-methoxy-1,4-benzoquinone + H2O  (cytosol)
   Genes: SMWW4_RS20340

9. 2-octaprenyl-6-methoxyphenol hydroxylase (anaerobic), EC 1.14.13.-
   2-Octaprenyl-6-methoxyphenol + 2 ATP + 3 H2O + NAD+ => 2-Octaprenyl-6-methoxy-1,4-benzoquinol + 2 ADP + 3 H+ + NADH + 2 phosphate  (cytosol)

10. 2-Octaprenyl-6-methoxy-benzoquinol methylase, EC 2.1.1.201
   2-Octaprenyl-6-methoxy-1,4-benzoquinol + S-Adenosyl-L-methionine => 2-Octaprenyl-3-methyl-6-methoxy- 1,4-benzoquinol + S-Adenosyl-L-homocysteine + H+  (cytosol)

11. 2-Octaprenyl-3-methyl-6-methoxy-1,4-benzoquinol hydroxylase (anaerobic), EC 1.14.13.-
   2-Octaprenyl-3-methyl-6-methoxy- 1,4-benzoquinol + 2 ATP + 3 H2O + NAD+ => 2-Octaprenyl-3-methyl-5-hydroxy-6-methoxy-1,4-benzoquinol + 2 ADP + 3 H+ + NADH + 2 phosphate  (cytosol)

12. 3-Dimethylubiquinonol 3-methyltransferase, EC 2.1.1.64
   2-Octaprenyl-3-methyl-5-hydroxy-6-methoxy-1,4-benzoquinol + S-Adenosyl-L-methionine => S-Adenosyl-L-homocysteine + H+ + Ubiquinol-8  (cytosol)

13. 2-Octaprenylphenol hydroxylase (anaerobic)
   2-Octaprenylphenol + 2 ATP + 3 H2O + NAD+ => 2-Octaprenyl-6-hydroxyphenol + 2 ADP + 3 H+ + NADH + 2 phosphate  (cytosol)

14. isochorismate synthase, EC 5.4.99.6
   chorismate <=> Isochorismate  (cytosol)
   Genes: SMWW4_RS16170 or SMWW4_RS01655

15. 2-succinyl-5-enolpyruvyl-6-hydroxy-3-cyclohexene-1-carboxylic-acid synthase, EC 2.2.1.9
   2-Oxoglutarate + H+ + Isochorismate => 2-Succinyl-5-enolpyruvyl-6-hydroxy-3-cyclohexene-1-carboxylate + CO2  (cytosol)
   Genes: SMWW4_RS17105

16. 2-succinyl-6-hydroxy-2,4-cyclohexadiene-1-carboxylate synthase, EC 4.2.99.20
   2-Succinyl-5-enolpyruvyl-6-hydroxy-3-cyclohexene-1-carboxylate => 2-Succinyl-6-hydroxy-2,4-cyclohexadiene-1-carboxylate + Pyruvate  (cytosol)
   Genes: SMWW4_RS17100

17. O-succinylbenzoate-CoA synthase, EC 4.2.1.-
   2-Succinyl-6-hydroxy-2,4-cyclohexadiene-1-carboxylate => H2O + o-Succinylbenzoate  (cytosol)
   Genes: SMWW4_RS17090

18. o-succinylbenzoate-CoA ligase, EC 6.2.1.26
   ATP + CoA + o-Succinylbenzoate => AMP + Diphosphate + O-Succinylbenzoyl-CoA  (cytosol)
   Genes: SMWW4_RS17085

19. 1,4-dihydroxy-2-naphthoyl-CoA synthase
   H+ + O-Succinylbenzoyl-CoA => 1,4-Dihydroxy-2-naphthoyl-CoA + H2O  (cytosol)
   Genes: SMWW4_RS17095

20. naphthoate synthase, EC 4.1.3.36
   O-Succinylbenzoyl-CoA => CoA + 1,4-Dihydroxy-2-naphthoate  (cytosol)
   Genes: SMWW4_RS17095

21. 1,4-dihydroxy-2-naphthoate octaprenyltransferase, EC 2.5.1.74
   1,4-Dihydroxy-2-naphthoate + H+ + all-trans-Octaprenyl diphosphate => 2-Demethylmenaquinol 8 + CO2 + Diphosphate  (cytosol)

22. S-adenosylmethione:2-demthylmenaquinole methyltransferase (menaquinone 8), EC 2.1.1.163
   2-Demethylmenaquinol 8 + S-Adenosyl-L-methionine => S-Adenosyl-L-homocysteine + H+ + Menaquinol 8  (cytosol)

Genes: SMWW4_RS06055, SMWW4_RS20340, SMWW4_RS22385, SMWW4_RS17095, SMWW4_RS17030, SMWW4_RS22380, SMWW4_RS16170, SMWW4_RS01655, SMWW4_RS01270, SMWW4_RS01310, SMWW4_RS15945, SMWW4_RS02810, SMWW4_RS17345, SMWW4_RS17105, SMWW4_RS17100, SMWW4_RS17085, SMWW4_RS17090